A KEGG organism pathway
Organism: Pectobacterium parmentieri SCC3193 (Prokaryotes > Bacteria > Enterobacteria > Pectobacterium)
Derived from the reference map by orthology, which does not show that the pathway is active here.

Interactions and regulation (reference wiring, genes placed by orthology)
* W5S_1154 [iscS] activates W5S_1163 [TST]/W5S_0942 [TST].
* W5S_1154 [iscS] activates W5S_0088 [tusA].
* W5S_0088 [tusA] activates W5S_4170 [tusD].
* W5S_4170 [tusD] activates W5S_4169 [tusC] and W5S_2829 [tusE].
* W5S_2829 [tusE] activates W5S_2099 [mnmA] by binding.
* W5S_2934 [moaD] binds W5S_2961 [moeB].
* W5S_2934 [moaD] activates W5S_2933 [MOCS2B].
* W5S_1154 [iscS] activates W5S_2961 [moeB].
* W5S_4168 [tusB] activates W5S_4169 [tusC].
* W5S_1154 [iscS] activates W5S_3275 [thiI].
* W5S_3275 [thiI] binds W5S_0229 [thiF].
* W5S_0228 [thiS] activates W5S_0229 [thiF].

Genes
* W5S_1154: Cysteine desulfurase [K04487; EC 2.8.1.7]
* W5S_1163: 3-mercaptopyruvate sulfurtransferase [K01011; EC 2.8.1.1, 2.8.1.2]
* W5S_0942: 3-mercaptopyruvate sulfurtransferase [K01011; EC 2.8.1.1, 2.8.1.2]
* W5S_0088: Sulfurtransferase tusA like protein [K04085; EC 2.8.1.-]
* W5S_4168: Protein tusB [K07237]
* W5S_4169: Protein tusC [K07236]
* W5S_4170: Sulfurtransferase tusD [K07235; EC 2.8.1.-]
* W5S_2829: Sulfurtransferase tusE [K11179; EC 2.8.1.-]
* W5S_2099: tRNA-specific 2-thiouridylase mnmA [K00566; EC 2.8.1.13]
* W5S_2933: Molybdopterin converting factor, subunit 2 [K03635; EC 2.8.1.12]
* W5S_2937: Molybdenum cofactor biosynthesis protein A [K03639; EC 4.1.99.22]
* W5S_2934: Molybdopterin converting factor, subunit 1 [K03636]
* W5S_2961: Molybdopterin synthase sulfurylase MoeB [K21029; EC 2.7.7.80]
* W5S_2935: Molybdenum cofactor biosynthesis protein C [K03637; EC 4.6.1.17]
* W5S_4004: Molybdopterin biosynthesis mog protein [K03831; EC 2.7.7.75]
* W5S_2936: Molybdenum cofactor biosynthesis protein B [K03638; EC 2.7.7.75]
* W5S_3275: tRNA sulfurtransferase [K03151; EC 2.8.1.4]
* W5S_0228: Thiamine biosynthesis protein ThiS [K03154]
* W5S_0229: Adenylyltransferase ThiF [K03148; EC 2.7.7.73]

Name of this pathway: Sulfur relay system - Pectobacterium parmentieri SCC3193
KEGG pathway pec04122
Class: Genetic Information Processing > Folding, sorting and degradation

Ubiquitin and ubiquitin-like proteins (Ubls) are signalling messengers that control many cellular functions, such as cell proliferation, apoptosis, and DNA repair. It is suggested that Ub-protein modification evolved from prokaryotic sulfurtransfer systems. Molybdenum cofactor (Moco) and thiamin are sulfur-containing cofactors whose biosynthesis includes a key sulfur transfer step that uses unique sulfur carrier proteins, MoaD and ThiS. Ubiquitin, MoaD, and ThiS are all structurally related proteins whose C-termini are activated through adenylation by homologous E1-like enzymes. s2T biosynthesis may share similar chemistry with Moco and thiamin synthesis. In Saccharomyces cerevisiae, Urm1 and Uba4 function as part of a ubl protein conjugation system, though they have sequence homology to bacterial sulfur-transfer enzymes and the ability to function in sulfur transfer.
